One subsystem of ECOR11_model (tsuruubi/ECORMA), a genome-scale metabolic model of an organism or community that the file does not name: 208 reactions and 242 genes (part 1 of 2).
The model file names no subsystems; reactions are grouped by the subsystem or pathway that their identifiers have in BiGG, VMH, KEGG or MetaCyc, so a group may be only a fragment of its pathway.

1. 1,3-propanediol dehydrogenase
   3-Hydroxypropanal + H+ + NADPH <=> 1,3-Propanediol + NADP+  (cytosol)
   Genes: ECOR11_cds_1363

2. 2hh24dd hydratase
   2-Hydroxyhepta-2-4-dienedioate + H2O => 2,4-Dihydroxyhept-2-enedioate  (cytosol)
   MetaNetX MNXR137939

3. 2,4-dihydroxyhept-2-ene-1,7-dioic acid aldolase, EC 4.1.2.52
   2,4-Dihydroxyhept-2-enedioate => Pyruvate + Succinic semialdehyde  (cytosol)
   Genes: ECOR11_cds_0329
   KEGG R01647; MetaNetX MNXR138233

4. 2-dehydro-3-deoxy-D-arabinonate Aldolase
   2-dehydro-3-deoxy-D-arabinonate <=> Glycolaldehyde + Pyruvate  (cytosol)
   Genes: ECOR11_cds_4300

5. 2-dehydro-3-deoxy-6-phosphogalactonate aldolase, EC 4.1.2.21, 4.1.2.55
   2-Dehydro-3-deoxy-D-galactonate 6-phosphate <=> Glyceraldehyde 3-phosphate + Pyruvate  (cytosol)
   Genes: ECOR11_cds_3259
   Rhea 24464, 24465; KEGG R01064; MetaNetX MNXR97220

6. Glyceraldehyde-3-phosphate phosphatase
   Glyceraldehyde 3-phosphate + H2O => D-Glyceraldehyde + Phosphate  (cytosol)
   Genes: ECOR11_cds_1067

7. Alcohol dehydrogenase (glycerol), EC 1.1.1.21, 1.1.1.72
   D-Glyceraldehyde + H+ + NADH <=> Glycerol + NAD+  (cytosol)
   Genes: ECOR11_cds_1951 or ECOR11_cds_4089 or ECOR11_cds_4330
   Rhea 30027, 30028; KEGG R01036; MetaNetX MNXR95709

8. Glycerol dehydrogenase, EC 1.1.1.6
   Glycerol + NAD+ => Dihydroxyacetone + H+ + NADH  (cytosol)
   Genes: ECOR11_cds_2791 or ECOR11_cds_3571
   Rhea 13769, 13770; KEGG R01034; MetaNetX MNXR100326

9. Dihydroxyacetone phosphotransferase, EC 2.7.1.121
   Dihydroxyacetone + Phosphoenolpyruvate => Dihydroxyacetone phosphate + Pyruvate  (cytosol)
   Genes: ECOR11_cds_0202 or (ECOR11_cds_0175 and ECOR11_cds_0176 and ECOR11_cds_2711) or (ECOR11_cds_0175 and ECOR11_cds_0176 and ECOR11_cds_1810 and ECOR11_cds_1811 and ECOR11_cds_1812)
   Rhea 18381, 18382; KEGG R01012; MetaNetX MNXR97364

10. Alkaline phosphatase, EC 3.1.3.1, 3.1.3.2
   Dihydroxyacetone phosphate + H2O => Dihydroxyacetone + Phosphate  (cytosol)
   Genes: ECOR11_cds_0256 or ECOR11_cds_1482
   Rhea 51728, 51729; KEGG R01010; MetaNetX MNXR95764

11. L-fuculose 1-phosphate aldolase, EC 4.1.2.17
   L-Fuculose 1-phosphate <=> Dihydroxyacetone phosphate + L-Lactaldehyde  (cytosol)
   Genes: ECOR11_cds_1525 or ECOR11_cds_1586
   Rhea 12933, 12934; KEGG R02262; MetaNetX MNXR99470

12. Glycerol-3-phosphate dehydrogenase (NADP), EC 1.1.1.94
   Glycerol 3-phosphate + NADP+ <=> Dihydroxyacetone phosphate + H+ + NADPH  (cytosol)
   Genes: ECOR11_cds_3530
   Rhea 11096, 11097; KEGG R00844; MetaNetX MNXR99877

13. Rhamnulose-1-phosphate aldolase, EC 4.1.2.19
   L-Rhamnulose 1-phosphate <=> Dihydroxyacetone phosphate + L-Lactaldehyde  (cytosol)
   Genes: ECOR11_cds_3973
   Rhea 19689, 19690; KEGG R02263; MetaNetX MNXR104043

14. Tagatose-bisphosphate aldolase, EC 4.1.2.40
   D-Tagatose 1,6-biphosphate <=> Dihydroxyacetone phosphate + Glyceraldehyde 3-phosphate  (cytosol)
   Genes: (ECOR11_cds_1236 and ECOR11_cds_1243) or (ECOR11_cds_4207 and ECOR11_cds_4208)
   Rhea 22948, 22949; KEGG R01069; MetaNetX MNXR104798

15. Lactaldehyde dehydrogenase, EC 1.2.1.22
   H2O + L-Lactaldehyde + NAD+ => 2 H+ + L-Lactate + NADH  (cytosol)
   Genes: ECOR11_cds_3168
   Rhea 14277, 14278; KEGG R01446; MetaNetX MNXR101018

16. Lacaldehyde reductase (S-propane-1,2-diol forming), EC 1.1.1.77
   H+ + L-Lactaldehyde + NADH <=> (S)-Propane-1,2-diol + NAD+  (cytosol)
   Genes: ECOR11_cds_1585
   Rhea 15933, 15934; KEGG R02258; MetaNetX MNXR95714

17. Lacaldehyde reductase (S-propane-1,2-diol forming)
   H+ + L-Lactaldehyde + NADPH => (S)-Propane-1,2-diol + NADP+  (cytosol)
   Genes: ECOR11_cds_2034

18. Methylisocitrate lyase, EC 4.1.3.30
   Methylisocitrate <=> Pyruvate + Succinate  (cytosol)
   Genes: ECOR11_cds_1975
   Rhea 16809, 16810; KEGG R00409; MetaNetX MNXR101415

19. Propanoyl-CoA: succinate CoA-transferase, EC 2.8.3.1
   Propanoyl-CoA + Succinate => Propionate (n-C3:0) + Succinyl-CoA  (cytosol)
   Genes: ECOR11_cds_3071
   MetaNetX MNXR103103

20. Acetate-CoA ligase (ADP-forming), EC 6.2.1.13
   ATP + CoA + Propionate (n-C3:0) => ADP + Phosphate + Propanoyl-CoA  (cytosol)
   Genes: ECOR11_cds_1972 or ECOR11_cds_2288
   MetaNetX MNXR95221

21. 2-methylcitrate synthase, EC 2.3.3.5
   H2O + Oxaloacetate + Propanoyl-CoA => 2-Methylcitrate + CoA + H+  (cytosol)
   Genes: ECOR11_cds_1974
   Rhea 23780, 23781; KEGG R00931; MetaNetX MNXR101417

22. 2-methylcitrate dehydratase, EC 4.2.1.79
   2-Methylcitrate => Cis-2-Methylaconitate + H2O  (cytosol)
   Genes: ECOR11_cds_1973
   Rhea 17725, 17726; KEGG R04424; MetaNetX MNXR101413

23. 2-methylisocitrate dehydratase, EC 4.2.1.99
   Cis-2-Methylaconitate + H2O <=> Methylisocitrate  (cytosol)
   Genes: ECOR11_cds_0557 or ECOR11_cds_3896
   Rhea 17941, 17942; KEGG R04425; MetaNetX MNXR101580

24. Propanoyl-CoA:NADP+ 2-oxidoreductase, EC 1.3.1.-, 1.3.1.84
   NADP+ + Propanoyl-CoA <=> H+ + NADPH + Propenoyl-CoA  (cytosol)
   Genes: ECOR11_cds_2661
   Rhea 26454, 26455; KEGG R00919; MetaNetX MNXR102415

25. Phosphate acetyltransferase, EC 2.3.1.222, 2.3.1.8
   Phosphate + Propanoyl-CoA => CoA + Propanoyl phosphate  (cytosol)
   Genes: ECOR11_cds_0276
   Rhea 28046, 28047; KEGG R00921; MetaNetX MNXR102416

26. Propionate kinase, EC 2.7.2.15
   ADP + Propanoyl phosphate <=> ATP + Propionate (n-C3:0)  (cytosol)
   Genes: ECOR11_cds_0277 or ECOR11_cds_1259
   MetaNetX MNXR95897

27. Methylmalonyl-CoA mutase
   Succinyl-CoA => (S)-Methylmalonyl-CoA  (cytosol)
   Genes: ECOR11_cds_3068
   MetaNetX MNXR101660

28. Methylmalonyl-CoA decarboxylase, EC 4.1.1.41, 4.1.1.9
   H+ + (S)-Methylmalonyl-CoA => CO2 + Propanoyl-CoA  (cytosol)
   Genes: ECOR11_cds_3070
   Rhea 21396, 21397; KEGG R00923; MetaNetX MNXR101656

29. Methylmalonyl-CoA epimerase, EC 5.1.99.1
   (R)-Methylmalonyl-CoA <=> (S)-Methylmalonyl-CoA  (cytosol)
   Rhea 20553, 20554; KEGG R02765; MetaNetX MNXR101657

30. Methylmalonyl-CoA mutase, EC 5.4.99.2
   Succinyl-CoA => (R)-Methylmalonyl-CoA  (cytosol)
   Genes: ECOR11_cds_3068
   Rhea 22888, 22889; KEGG R00833; MetaNetX MNXR101661

31. Glycerol kinase, EC 2.7.1.30
   ATP + Glycerol => ADP + Glycerol 3-phosphate + H+  (cytosol)
   Genes: ECOR11_cds_3590
   Rhea 21644, 21645; KEGG R00847; MetaNetX MNXR100348

32. Glycerol-3-phosphatase, EC 3.1.3.2, 3.1.3.21
   Glycerol 3-phosphate + H2O => Glycerol + Phosphate  (cytosol)
   Genes: ECOR11_cds_0949 or ECOR11_cds_2860
   KEGG R00841; MetaNetX MNXR99894

33. 3-hydroxycinnamate hydroxylase, EC 1.14.13.127
   3-hydroxycinnamic acid + H+ + NADH + O2 => 2,3-dihydroxicinnamic acid + H2O + NAD+  (cytosol)
   Genes: ECOR11_cds_1960
   Rhea 27846, 27847; KEGG R06787; MetaNetX MNXR94893

34. 2,3-dihydroxycinnamate 1,2-dioxygenase, EC 1.13.11.16
   2,3-dihydroxicinnamic acid + O2 => H+ + 2-hydroxy-6-ketononatrienedioate  (cytosol)
   Genes: ECOR11_cds_1959
   KEGG R06788; MetaNetX MNXR97379

35. 2-hydroxy-6-ketononotrienedioate hydrolase, EC 3.7.1.14
   H2O + 2-hydroxy-6-ketononatrienedioate => Fumarate + H+ + 2-Oxopent-4-enoate  (cytosol)
   Genes: ECOR11_cds_1958
   MetaNetX MNXR138519

36. 2-oxopent-4-enoate hydratase, EC 4.2.1.80
   H2O + 2-Oxopent-4-enoate => 4-Hydroxy-2-oxopentanoate  (cytosol)
   Genes: ECOR11_cds_1957
   Rhea 22580, 22581; MetaNetX MNXR126136

37. 4-hydroxy-2-oxopentanoate aldolase, EC 4.1.2.n4, 4.1.3.39
   4-Hydroxy-2-oxopentanoate => Acetaldehyde + Pyruvate  (cytosol)
   Genes: ECOR11_cds_1955
   KEGG R00750; MetaNetX MNXR100679

38. Aldehyde dehydrogenase (acetaldehyde, NAD), EC 1.2.1.3, 1.2.1.5
   Acetaldehyde + H2O + NAD+ => Acetate + 2 H+ + NADH  (cytosol)
   Genes: ECOR11_cds_2942
   Rhea 25294, 25295; KEGG R00710; MetaNetX MNXR95749

39. Aldehyde dehydrogenase (acetaldehyde, NADP), EC 1.2.1.-, 1.2.1.4, 1.2.1.5
   Acetaldehyde + H2O + NADP+ => Acetate + 2 H+ + NADPH  (cytosol)
   Genes: ECOR11_cds_1363 or ECOR11_cds_1370 or ECOR11_cds_3319 or ECOR11_cds_3977
   Rhea 25298, 25299; KEGG R00711; MetaNetX MNXR95750

40. 3-(3-hydroxy-phenyl)propionate hydroxylase, EC 1.14.13.127
   3-(3-hydroxy-phenyl)propionate + H+ + NADH + O2 => 3-(2,3-Dihydroxyphenyl)propanoate + H2O + NAD+  (cytosol)
   Genes: ECOR11_cds_1960
   Rhea 24785, 24786; KEGG R06786; MetaNetX MNXR94903

41. 2,3-dihydroxypheylpropionate 1,2-dioxygenase, EC 1.13.11.16
   3-(2,3-Dihydroxyphenyl)propanoate + O2 => H+ + 2-Hydroxy-6-oxonona-2,4-diene-1,9-dioate  (cytosol)
   Genes: ECOR11_cds_1959
   Rhea 23840, 23841; KEGG R04376; MetaNetX MNXR100695

42. 2-hydroxy-6-ketonona-2,4-dienedioic acid hydrolase, EC 3.7.1.14
   H2O + 2-Hydroxy-6-oxonona-2,4-diene-1,9-dioate => H+ + 2-Oxopent-4-enoate + Succinate  (cytosol)
   Genes: ECOR11_cds_1958
   MetaNetX MNXR138518

43. Alpha-amylase
   1,4-alpha-D-glucan => Maltohexaose  (cytosol)
   Genes: ECOR11_cds_2074
   MetaNetX MNXR95153

44. Amylomaltase (maltohexaose), EC 2.4.1.25
   Maltose + Maltohexaose => D-Glucose + Maltoheptaose  (cytosol)
   Genes: ECOR11_cds_2415
   MetaNetX MNXR95803

45. Xylose isomerase, EC 5.3.1.5
   D-Glucose <=> D-Fructose  (cytosol)
   Genes: ECOR11_cds_3342
   Rhea 28546, 28547; KEGG R00307; MetaNetX MNXR105254

46. Hexokinase (D-fructose:ATP), EC 2.7.1.1, 2.7.1.4
   ATP + D-Fructose => ADP + D-Fructose 6-phosphate + H+  (cytosol)
   Genes: ECOR11_cds_1914
   KEGG R00867; MetaNetX MNXR100614

47. Allulose 6-phosphate epimerase, EC 5.1.3.-
   Allulose 6-phosphate <=> D-Fructose 6-phosphate  (cytosol)
   Genes: ECOR11_cds_2269
   KEGG R09031; MetaNetX MNXR95774

48. D-fructose 6-phosphate phosphatase
   D-Fructose 6-phosphate + H2O => D-Fructose + Phosphate  (cytosol)
   Genes: ECOR11_cds_0280 or ECOR11_cds_0949 or ECOR11_cds_1482 or ECOR11_cds_3262 or ECOR11_cds_3418
   MetaNetX MNXR99077

49. Mannitol-1-phosphate 5-dehydrogenase, EC 1.1.1.17
   D-Mannitol 1-phosphate + NAD+ <=> D-Fructose 6-phosphate + H+ + NADH  (cytosol)
   Genes: ECOR11_cds_3539
   Rhea 19661, 19662; KEGG R02703; MetaNetX MNXR101311

50. Mannose-6-phosphate isomerase, EC 5.3.1.8
   D-Mannose 6-phosphate <=> D-Fructose 6-phosphate  (cytosol)
   Genes: ECOR11_cds_1187
   KEGG R01819; MetaNetX MNXR101382

51. Sorbitol-6-phosphate dehydrogenase, EC 1.1.1.140
   NAD+ + D-Sorbitol 6-phosphate <=> D-Fructose 6-phosphate + H+ + NADH  (cytosol)
   Genes: ECOR11_cds_1492
   Rhea 19837, 19838; KEGG R05607; MetaNetX MNXR104285

52. Maltodextrin glucosidase (maltoheptaose), EC 3.2.1.20
   H2O + Maltoheptaose => D-Glucose + Maltohexaose  (cytosol)
   Genes: ECOR11_cds_1906
   MetaNetX MNXR101623

53. Maltodextrin glucosidase (maltohexaose), EC 3.2.1.20
   H2O + Maltohexaose => D-Glucose + Maltopentaose  (cytosol)
   Genes: ECOR11_cds_1906
   MetaNetX MNXR101622

54. Amylomaltase (maltopentaose), EC 2.4.1.25
   Maltose + Maltopentaose => D-Glucose + Maltohexaose  (cytosol)
   Genes: ECOR11_cds_2415
   MetaNetX MNXR95802

55. Maltodextrin phosphorylase (maltohexaose), EC 2.4.1.1
   Maltohexaose + Phosphate <=> D-Glucose 1-phosphate + Maltopentaose  (cytosol)
   Genes: ECOR11_cds_2414
   Rhea 29683, 29684; MetaNetX MNXR101633

56. Maltodextrin phosphorylase (maltopentaose), EC 2.4.1.1
   Maltopentaose + Phosphate <=> D-Glucose 1-phosphate + Maltotetraose  (cytosol)
   Genes: ECOR11_cds_2414
   Rhea 29647, 29648; MetaNetX MNXR101632

57. Maltodextrin phosphorylase (maltoheptaose), EC 2.4.1.1
   Maltoheptaose + Phosphate <=> D-Glucose 1-phosphate + Maltohexaose  (cytosol)
   Genes: ECOR11_cds_2414
   MetaNetX MNXR101634

58. Phosphoglucomutase, EC 5.4.2.2, 5.4.2.5, 5.4.2.8
   D-Glucose 1-phosphate <=> D-Glucose 6-phosphate  (cytosol)
   Genes: ECOR11_cds_1482 or ECOR11_cds_2873 or ECOR11_cds_2959
   KEGG R08639; MetaNetX MNXR102548

59. Fructoselysine phosphate deglycase
   Fructoselysine Phosphate + H2O <=> D-Glucose 6-phosphate + L-Lysine  (cytosol)
   Genes: ECOR11_cds_2462
   MetaNetX MNXR99653

60. Alpha,alpha-trehalose-phosphate synthase (UDP-forming), EC 2.4.1.15
   D-Glucose 6-phosphate + UDPglucose => H+ + Alpha,alpha'-Trehalose 6-phosphate + UDP  (cytosol)
   Genes: ECOR11_cds_2102
   Rhea 18889, 18890; KEGG R00836, R06043; MetaNetX MNXR143415

61. Trehalose-6-phosphate hydrolase, EC 3.2.1.122, 3.2.1.93
   H2O + Alpha,alpha'-Trehalose 6-phosphate => D-Glucose 6-phosphate + D-Glucose  (cytosol)
   Genes: ECOR11_cds_2606
   Rhea 23008, 23009; KEGG R00837, R06113; MetaNetX MNXR104925

62. Trehalose-phosphatase, EC 3.1.3.12
   H2O + Alpha,alpha'-Trehalose 6-phosphate => Phosphate + Trehalose  (cytosol)
   Genes: ECOR11_cds_2101
   Rhea 23420, 23421; KEGG R02778, R06228; MetaNetX MNXR104926

63. Maltose trehalose isomerase, EC 5.4.99.16
   Trehalose <=> Maltose  (cytosol)
   Genes: ECOR11_cds_2951
   Rhea 15145, 15146; KEGG R01557, R06218; MetaNetX MNXR101757

64. Amylomaltase (maltotriose), EC 2.4.1.25
   Maltose + Maltotriose => D-Glucose + Maltotetraose  (cytosol)
   Genes: ECOR11_cds_2415
   MetaNetX MNXR95800

65. Amylomaltase (maltotetraose), EC 2.4.1.25
   Maltose + Maltotetraose => D-Glucose + Maltopentaose  (cytosol)
   Genes: ECOR11_cds_2415
   MetaNetX MNXR95801

66. Maltodextrin glucosidase (maltopentaose), EC 3.2.1.20, 3.2.1.74
   H2O + Maltopentaose => D-Glucose + Maltotetraose  (cytosol)
   Genes: ECOR11_cds_1906
   MetaNetX MNXR101621

67. Maltodextrin glucosidase (maltotetraose)
   H2O + Maltotetraose => D-Glucose + Maltotriose  (cytosol)
   Genes: ECOR11_cds_1906
   MetaNetX MNXR101620

68. Maltodextrin glucosidase (maltotriose), EC 3.2.1.20
   H2O + Maltotriose => D-Glucose + Maltose  (cytosol)
   Genes: ECOR11_cds_1906
   MetaNetX MNXR101619

69. Alpha,alpha-trehalase, EC 3.2.1.28
   H2O + Trehalose => 2 D-Glucose  (cytosol)
   Genes: ECOR11_cds_3393
   Rhea 20868, 20869; KEGG R00010, R06103; MetaNetX MNXR95163

70. UDPglucose--hexose-1-phosphate uridylyltransferase, EC 2.7.7.12
   Alpha-D-Galactose 1-phosphate + UDPglucose <=> D-Glucose 1-phosphate + UDPgalactose  (cytosol)
   Genes: ECOR11_cds_3882
   Rhea 13989, 13990; KEGG R00955; MetaNetX MNXR143436

71. UDPglucose 4-epimerase, EC 5.1.3.2
   UDPglucose <=> UDPgalactose  (cytosol)
   Genes: ECOR11_cds_0269 or ECOR11_cds_3883
   Rhea 22168, 22169; KEGG R00291; MetaNetX MNXR143428

72. Alpha-amylase (periplasm)
   1,4-alpha-D-glucan => Maltohexaose  (periplasm)
   Genes: ECOR11_cds_3336
   MetaNetX MNXR95153

73. Arbutin 6-phosphate glucohydrolase, EC 3.2.1.86
   Arbutin 6-phosphate + H2O => D-Glucose 6-phosphate + Hydroquinone  (cytosol)
   Genes: ECOR11_cds_1503 or ECOR11_cds_3051 or ECOR11_cds_3288
   MetaNetX MNXR95165

74. N-acetylmuramate 6-phosphate hydrolase, EC 4.2.1.126
   N-acetylmuramate 6-phosphate + H2O => N-Acetyl-D-glucosamine 6-phosphate + D-Lactate  (cytosol)
   Genes: ECOR11_cds_0162
   Rhea 26410, 26411; KEGG R08555; MetaNetX MNXR95273

75. N-acetylglucosamine-6-phosphate deacetylase, EC 3.5.1.25
   N-Acetyl-D-glucosamine 6-phosphate + H2O => Acetate + D-Glucosamine 6-phosphate  (cytosol)
   Genes: ECOR11_cds_2862 or ECOR11_cds_4367
   Rhea 22936, 22937; KEGG R02059; MetaNetX MNXR95528

76. Glucosamine-6-phosphate deaminase, EC 3.5.99.6
   D-Glucosamine 6-phosphate + H2O => D-Fructose 6-phosphate + Ammonium  (cytosol)
   Genes: ECOR11_cds_2863 or ECOR11_cds_3285
   KEGG R00765; MetaNetX MNXR99905

77. N-acetylmannosamine 6-phosphate epimerase, EC 5.1.3.9
   N-Acetyl-D-mannosamine 6-phosphate <=> N-Acetyl-D-glucosamine 6-phosphate  (cytosol)
   Genes: ECOR11_cds_2693
   Rhea 25257, 25258; KEGG R02087; MetaNetX MNXR95804

78. N-Acetylneuraminate lyase, EC 4.1.3.3
   N-Acetylneuraminate => N-Acetyl-D-mannosamine + Pyruvate  (cytosol)
   Genes: ECOR11_cds_2691
   Rhea 23296, 23297; KEGG R01811; MetaNetX MNXR95296

79. N-acetyl-D-mannosamine kinase, EC 2.7.1.60
   N-Acetyl-D-mannosamine + ATP => N-Acetyl-D-mannosamine 6-phosphate + ADP + H+  (cytosol)
   Genes: ECOR11_cds_0044 or ECOR11_cds_2694 or ECOR11_cds_4658
   Rhea 25253, 25254; KEGG R02705; MetaNetX MNXR95805

80. Adenosine hydrolase, EC 3.2.2.1, 3.2.2.7, 3.2.2.8
   Adenosine + H2O => Adenine + D-Ribose  (cytosol)
   Genes: ECOR11_cds_0649
   Rhea 18669, 18670; KEGG R01245; MetaNetX MNXR95459

81. Ribokinase, EC 2.7.1.15
   ATP + D-Ribose => ADP + H+ + Alpha-D-Ribose 5-phosphate  (cytosol)
   Genes: ECOR11_cds_4707
   MetaNetX MNXR103431

82. Phosphopentomutase, EC 5.4.2.2, 5.4.2.7
   Alpha-D-Ribose 1-phosphate <=> Alpha-D-Ribose 5-phosphate  (cytosol)
   Genes: ECOR11_cds_0699
   MetaNetX MNXR103115

83. Ribose 5-phosphate phosphatase
   H2O + Alpha-D-Ribose 5-phosphate => Phosphate + D-Ribose  (cytosol)
   Genes: ECOR11_cds_0280 or ECOR11_cds_0949 or ECOR11_cds_1482 or ECOR11_cds_2860 or ECOR11_cds_3262
   MetaNetX MNXR103410

84. Aldehyde dehydrogenase (phenylacetaldehyde, NAD), EC 1.2.1.39, 1.2.1.5
   H2O + NAD+ + Phenylacetaldehyde <=> 2 H+ + NADH + Phenylacetic acid  (cytosol)
   Genes: ECOR11_cds_3196
   Rhea 21392, 21393; KEGG R02536; MetaNetX MNXR95743

85. Phenylacetate-CoA ligase, EC 6.2.1.30
   ATP + CoA + Phenylacetic acid => AMP + Phenylacetyl-CoA + Diphosphate  (cytosol)
   Genes: ECOR11_cds_3183
   Rhea 20956, 20957; KEGG R02539; MetaNetX MNXR102315

86. Ring 1,2-phenylacetyl-CoA epoxidase (NADPH)
   H+ + NADPH + O2 + Phenylacetyl-CoA => H2O + NADP+ + Ring 1,2-epoxyphenylacetyl-CoA  (cytosol)
   Genes: ECOR11_cds_3189 and ECOR11_cds_3190 and ECOR11_cds_3191 and ECOR11_cds_3192 and ECOR11_cds_3193
   MetaNetX MNXR102314

87. Ring 1,2-epoxyphenylacetyl-CoA isomerase (oxepin-CoA forming)
   Ring 1,2-epoxyphenylacetyl-CoA <=> 2-oxepin-2(3H)-ylideneacetyl-CoA  (cytosol)
   Genes: ECOR11_cds_3187
   MetaNetX MNXR103993

88. Oxepin-CoA hydrolase/ 3-oxo-5,6-dehydrosuberyl-CoA semialdehyde dehydrogenase (NADP+)
   2-oxepin-2(3H)-ylideneacetyl-CoA + 2 H2O + NADP+ => 3-oxo-5,6-dehydrosuberyl-CoA + 2 H+ + NADPH  (cytosol)
   Genes: ECOR11_cds_3194
   Rhea 34875, 34876; MetaNetX MNXR102240

89. 3-oxo-5,6-dehydrosuberyl-CoA thiolase, EC 2.3.1.223
   3-oxo-5,6-dehydrosuberyl-CoA + CoA => 2,3-dehydroadipyl-CoA + Acetyl-CoA  (cytosol)
   Genes: ECOR11_cds_3184 and ECOR11_cds_3187
   Rhea 34439, 34440; MetaNetX MNXR102241

90. 2,3-dehydroadipyl-CoA hydratase, EC 4.2.1.17
   2,3-dehydroadipyl-CoA + H2O <=> (3S)-3-Hydroxyadipyl-CoA  (cytosol)
   Genes: ECOR11_cds_0232 or ECOR11_cds_3188 or ECOR11_cds_3400
   Rhea 34863, 34864; MetaNetX MNXR97357

91. 3-hydroxyadipyl-CoA dehydrogenase (NAD+), EC 1.1.1.157, 1.1.1.35
   (3S)-3-Hydroxyadipyl-CoA + NAD+ <=> H+ + NADH + 3-Oxoadipyl-CoA  (cytosol)
   Genes: ECOR11_cds_3186
   Rhea 34851, 34852; KEGG R06941; MetaNetX MNXR100555

92. Acetyl-CoA:acetoacetyl-CoA transferase, EC 2.8.3.8, 2.8.3.9
   Acetoacetate + Acetyl-CoA => Acetoacetyl-CoA + Acetate  (cytosol)
   Genes: ECOR11_cds_1103 or (ECOR11_cds_0351 and ECOR11_cds_0352)
   Rhea 27806, 27807; KEGG R01359; MetaNetX MNXR95193

93. Acetyl-CoA:butyrate-CoA transferase, EC 2.8.3.8
   Acetyl-CoA + Butyrate (n-C4:0) => Acetate + Butanoyl-CoA  (cytosol)
   Genes: ECOR11_cds_0351 and ECOR11_cds_0352
   MetaNetX MNXR96217

94. Acetyl-CoA:hexanoate-CoA transferase, EC 2.8.3.8
   Acetyl-CoA + Hexanoate (n-C6:0) => Acetate + Hexanoyl-CoA (n-C6:0CoA)  (cytosol)
   Genes: ECOR11_cds_0351 and ECOR11_cds_0352
   MetaNetX MNXR100751

95. Phenylacetyl-CoA thioesterase
   H2O + Phenylacetyl-CoA => CoA + H+ + Phenylacetic acid  (cytosol)
   Genes: ECOR11_cds_3185

96. Aldehyde dehydrogenase (propanal, NADP)
   H2O + NADP+ + Propanal => 2 H+ + NADPH + Propionate (n-C3:0)  (cytosol)
   Genes: ECOR11_cds_1363 or ECOR11_cds_3319
   MetaNetX MNXR95754

97. Aldehyde dehydrogenase (butanal, NAD)
   Butanal + H2O + NAD+ => Butyrate (n-C4:0) + 2 H+ + NADH  (cytosol)
   MetaNetX MNXR95755

98. Allose kinase, EC 2.7.1.55
   D-Allose + ATP => ADP + D-Allose 6-phosphate + H+  (cytosol)
   Genes: ECOR11_cds_2270
   KEGG R03576; MetaNetX MNXR95765

99. Allose 6-phosphate isomerase, EC 5.3.1.6
   D-Allose 6-phosphate <=> Allulose 6-phosphate  (cytosol)
   Genes: ECOR11_cds_2264
   Rhea 28430, 28431; KEGG R09030; MetaNetX MNXR95766

100. Allantoate amidohydrolase, EC 3.5.3.9
   Allantoate + 2 H2O + 2 H+ => CO2 + 2 Ammonium + (-)-Ureidoglycolate  (cytosol)
   Genes: ECOR11_cds_3651
   Rhea 32279, 32280; MetaNetX MNXR95768

101. Altronate hydrolase, EC 4.2.1.7
   D-Altronate => 2-Dehydro-3-deoxy-D-gluconate + H2O  (cytosol)
   Genes: ECOR11_cds_1281
   Rhea 15957, 15958; KEGG R01540; MetaNetX MNXR138045

102. 2-dehydro-3-deoxygluconokinase, EC 2.7.1.178, 2.7.1.45
   2-Dehydro-3-deoxy-D-gluconate + ATP => 2-Dehydro-3-deoxy-D-gluconate 6-phosphate + ADP + H+  (cytosol)
   Genes: ECOR11_cds_1019 or ECOR11_cds_3385
   Rhea 14797, 14798; KEGG R01541; MetaNetX MNXR138209

103. L-fucose isomerase, EC 5.3.1.3
   D Arabinose <=> D-Ribulose  (cytosol)
   Genes: ECOR11_cds_1588
   Rhea 13849, 13850; KEGG R01577; MetaNetX MNXR95909

104. L-arabinose isomerase, EC 5.3.1.4, 5.3.1.5
   L-Arabinose <=> L-Ribulose  (cytosol)
   Genes: ECOR11_cds_0616
   MetaNetX MNXR95922

105. L-ribulokinase (L-ribulose), EC 2.7.1.16
   ATP + L-Ribulose => ADP + H+ + L-Ribulose 5-phosphate  (cytosol)
   Genes: ECOR11_cds_0615
   Rhea 22072, 22073; KEGG R02439; MetaNetX MNXR103433

Subsystem: Alternate Carbon Metabolism